Cardiolipin Biosynthesis CL(18:1(9Z)/22:5(7Z,10Z,13Z,16Z,19Z)/22:5(4Z,7Z,10Z,13Z,16Z)/16:0) (SMP0071108, PW072124)

Organism: Mus musculus
Category: Metabolic

Description:
Cardiolipin (CL) is an important component of the inner mitochondrial membrane where it constitutes about 20% of the total lipid composition. It is essential for the optimal function of numerous enzymes that are involved in mitochondrial energy metabolism (Wikipedia). Cardiolipin biosynthesis occurs mainly in the mitochondria, but there also exists an alternative synthesis route for CDP-diacylglycerol that takes place in the endoplasmic reticulum. This second route may supplement this pathway. All membrane-localized enzymes are coloured dark green in the image. First, dihydroxyacetone phosphate (or glycerone phosphate) from glycolysis is used by the cytosolic enzyme glycerol-3-phosphate dehydrogenase [NAD(+)] to synthesize sn-glycerol 3-phosphate. Second, the mitochondrial outer membrane enzyme glycerol-3-phosphate acyltransferase esterifies an acyl-group to the sn-1 position of sn-glycerol 3-phosphate to form 1-acyl-sn-glycerol 3-phosphate (lysophosphatidic acid or LPA). Third, the enzyme 1-acyl-sn-glycerol-3-phosphate acyltransferase converts LPA into phosphatidic acid (PA or 1,2-diacyl-sn-glycerol 3-phosphate) by esterifying an acyl-group to the sn-2 position of the glycerol backbone. PA is then transferred to the inner mitochondrial membrane to continue cardiolipin synthesis. Fourth, magnesium-dependent phosphatidate cytidylyltransferase catalyzes the conversion of PA into CDP-diacylglycerol. Fifth, CDP-diacylglycerol--glycerol-3-phosphate 3-phosphatidyltransferase synthesizes phosphatidylglycerophosphate (PGP). Sixth, phosphatidylglycerophosphatase and protein-tyrosine phosphatase dephosphorylates PGP to form phosphatidylglycerol (PG). Last, cardiolipin synthase catalyzes the synthesis of cardiolipin by transferring a phosphatidyl group from a second CDP-diacylglycerol to PG. It requires a divalent metal cation cofactor.

Reactions and transport:
1. NADH + Dihydroxyacetone phosphate + Hydrogen Ion => NAD + Glycerol 3-phosphate; catalysed by Glycerol-3-phosphate dehydrogenase [NAD(+)], cytoplasmic (Gpd1)
2. Oleoyl-CoA + Glycerol 3-phosphate => Coenzyme A + LPA(18:1(9Z)/0:0); catalysed by Glycerol-3-phosphate acyltransferase 1, mitochondrial (Gpam)
3. Clupanodonoyl-CoA + LPA(18:1(9Z)/0:0) => Coenzyme A + PA(18:1(9Z)/22:5(7Z,10Z,13Z,16Z,19Z)); catalysed by 1-acyl-sn-glycerol-3-phosphate acyltransferase epsilon (Agpat5)
4. Transport: PA(18:1(9Z)/22:5(7Z,10Z,13Z,16Z,19Z)) [Mitochondrial Outer Membrane] => PA(18:1(9Z)/22:5(7Z,10Z,13Z,16Z,19Z)) [Mitochondrial Inner Membrane]
5. Cytidine triphosphate + PA(18:1(9Z)/22:5(7Z,10Z,13Z,16Z,19Z)) => CDP-DG(18:1(9Z)/22:5(7Z,10Z,13Z,16Z,19Z)) + Pyrophosphate; catalysed by Phosphatidate cytidylyltransferase 2 (Cds2); EC 2.7.7.41
6. CDP-DG(18:1(9Z)/22:5(7Z,10Z,13Z,16Z,19Z)) + Glycerol 3-phosphate => Cytidine monophosphate + PGP(18:1(9Z)/22:5(7Z,10Z,13Z,16Z,19Z)); catalysed by CDP-diacylglycerol--glycerol-3-phosphate 3-phosphatidyltransferase, mitochondrial (Pgs1); EC 2.7.8.5
7. Water + PGP(18:1(9Z)/22:5(7Z,10Z,13Z,16Z,19Z)) => PG(18:1(9Z)/22:5(7Z,10Z,13Z,16Z,19Z)) + Phosphate; catalysed by Phosphatidylglycerophosphatase and protein-tyrosine phosphatase 1 (Ptpmt1)
8. PG(18:1(9Z)/22:5(7Z,10Z,13Z,16Z,19Z)) + CDP-DG(22:5(4Z,7Z,10Z,13Z,16Z)/16:0) => Cytidine monophosphate + CL(18:1(9Z)/22:5(7Z,10Z,13Z,16Z,19Z)/22:5(4Z,7Z,10Z,13Z,16Z)/16:0); catalysed by Cardiolipin synthase (CMP-forming) (Crls1)

Linked pathways:
Glycolysis via Dihydroxyacetone phosphate

Proteins:
Glycerol-3-phosphate acyltransferase 1, mitochondrial (Gpam, Q61586); Phosphatidylglycerophosphatase and protein-tyrosine phosphatase 1 (Ptpmt1, Q66GT5); CDP-diacylglycerol--glycerol-3-phosphate 3-phosphatidyltransferase, mitochondrial (Pgs1, Q8BHF7); Phosphatidate cytidylyltransferase 2 (Cds2, Q99L43); 1-acyl-sn-glycerol-3-phosphate acyltransferase epsilon (Agpat5, Q9D1E8); Cardiolipin synthase (CMP-forming) (Crls1, Q80ZM8); Glycerol-3-phosphate dehydrogenase [NAD(+)], cytoplasmic (Gpd1, P13707)

Metabolites:
CDP-DG(18:1(9Z)/22:5(7Z,10Z,13Z,16Z,19Z)); CDP-DG(22:5(4Z,7Z,10Z,13Z,16Z)/16:0); CL(18:1(9Z)/22:5(7Z,10Z,13Z,16Z,19Z)/22:5(4Z,7Z,10Z,13Z,16Z)/16:0); Clupanodonoyl-CoA; Coenzyme A; Cytidine monophosphate; Cytidine triphosphate; Dihydroxyacetone phosphate; Glycerol 3-phosphate; Hydrogen Ion; LPA(18:1(9Z)/0:0); NAD; NADH; Oleoyl-CoA; PA(18:1(9Z)/22:5(7Z,10Z,13Z,16Z,19Z)); PG(18:1(9Z)/22:5(7Z,10Z,13Z,16Z,19Z)); PGP(18:1(9Z)/22:5(7Z,10Z,13Z,16Z,19Z)); Phosphate; Pyrophosphate; Water